# Base excision repair - Aggregatibacter aphrophilus NJ8700
KEGG pathway aap03410
Organism: Aggregatibacter aphrophilus NJ8700 (Prokaryotes > Bacteria > other Gammaproteobacteria > Aggregatibacter)
Projected from a reference pathway through KEGG orthologs, so not all of it need apply to this organism.
Class: Genetic Information Processing > Replication and repair

Genes
  NT05HA_1119: endonuclease III [K10773; EC 3.2.2.-, 4.2.99.18]
  NT05HA_0103: uracil-DNA glycosylase [K03648; EC 3.2.2.27]
  NT05HA_1625: A/G-specific adenine glycosylase [K03575; EC 3.2.2.31]
  NT05HA_2249: heptosyltransferase family [K10563; EC 3.2.2.23, 4.2.99.18]
  NT05HA_2027: dna-3-methyladenine glycosylase 1 [K01246; EC 3.2.2.20]
  NT05HA_0640: exodeoxyribonuclease III [K01142; EC 3.1.11.2]
  NT05HA_1903: DNA polymerase I (POL I) [K02335; EC 2.7.7.7]
  NT05HA_1179: single-stranded-DNA-specific exonuclease RecJ [K07462; EC 3.1.-.-]
  NT05HA_2331: DNA ligase, NAD-dependent [K01972; EC 6.5.1.2]
